A KEGG organism pathway
Organism: Dactylosporangium vinaceum NRRL B-16293 (Prokaryotes > Bacteria > Actinomycetota > Dactylosporangium)
The steps and any description are KEGG's general ones. This genome's genes are matched to them by orthology.

Reaction sequence 1
Step 1: D-Glucose 1-phosphate => dTDP-glucose. dTTP + D-Glucose 1-phosphate <=> Diphosphate + dTDP-glucose (R02328, EC 2.7.7.24). Catalysed by glucose-1-phosphate thymidylyltransferase: rfbA (Dmats_31645).
Step 2: dTDP-glucose => dTDP-4-oxo-6-deoxy-D-glucose. dTDP-glucose <=> dTDP-4-oxo-6-deoxy-D-glucose + H2O (R06513, EC 4.2.1.46). Catalysed by dTDP-glucose 4,6-dehydratase: rfbB (Dmats_05465), rfbB (Dmats_31650), Dmats_47630.
Step 3: dTDP-4-oxo-6-deoxy-D-glucose <=> dTDP-4-dehydro-beta-L-rhamnose (R06514, EC 5.1.3.13). Catalysed by dTDP-4-dehydrorhamnose 3,5-epimerase: Dmats_31640.
Step 4: dTDP-4-dehydro-beta-L-rhamnose => dTDP-L-rhamnose. dTDP-L-rhamnose + NADP+ <=> dTDP-4-dehydro-beta-L-rhamnose + NADPH + H+ (R02777, EC 1.1.1.133). Catalysed by dTDP-4-dehydrorhamnose reductase: Dmats_22985, rfbD (Dmats_31655).

Reaction sequence 2 (genes listed for only part of it)
Step 1: Sedoheptulose 7-phosphate <=> D-glycero-beta-D-manno-Heptose 7-phosphate (R05645, EC 5.3.1.28). Catalysed by D-sedoheptulose 7-phosphate isomerase: Dmats_24090.
Step 2: D-glycero-beta-D-manno-Heptose 7-phosphate => D-glycero-beta-D-manno-Heptose 1,7-bisphosphate. ATP + D-glycero-beta-D-manno-Heptose 7-phosphate <=> ADP + D-glycero-beta-D-manno-Heptose 1,7-bisphosphate (R05646, EC 2.7.1.167). Catalysed by D-beta-D-heptose 7-phosphate kinase / D-beta-D-heptose 1-phosphate adenosyltransferase: Dmats_24095; D-glycero-beta-D-manno-heptose-7-phosphate kinase: Dmats_42110.
Step 3: D-glycero-beta-D-manno-Heptose 1,7-bisphosphate => D-glycero-beta-D-manno-Heptose 1-phosphate. Reaction R05647. No gene is listed for this step.
Step 4: D-glycero-beta-D-manno-Heptose 1-phosphate => ADP-D-glycero-beta-D-manno-heptose. ATP + D-glycero-beta-D-manno-Heptose 1-phosphate <=> Diphosphate + ADP-D-glycero-beta-D-manno-heptose (R05644, EC 2.7.7.70). Catalysed by D-beta-D-heptose 7-phosphate kinase / D-beta-D-heptose 1-phosphate adenosyltransferase: Dmats_24095.
Step 5: ADP-D-glycero-beta-D-manno-heptose => ADP-L-glycero-beta-D-manno-heptose. Reaction R05176. No gene is listed for this step.

Further reactions
- UDP-glucose => UDP-glucuronate. UDP-glucose + H2O + 2 NAD+ <=> UDP-glucuronate + 2 NADH + 2 H+ (R00286, EC 1.1.1.22). Catalysed by UDPglucose 6-dehydrogenase: Dmats_43365.
- D-Glucose 1-phosphate <=> CDP-glucose. CTP + D-Glucose 1-phosphate <=> Diphosphate + CDP-glucose (R00956, EC 2.7.7.33). Catalysed by glucose-1-phosphate cytidylyltransferase: Dmats_07105.
- CDP-3,6-dideoxy-D-glucose <=> CDP-3,6-dideoxy-D-mannose (R04266, EC 5.1.3.10). Catalysed by CDP-paratose 2-epimerase: Dmats_00270.
- UDP-N-acetyl-alpha-D-glucosamine => UDP-N-acetyl-2-amino-2-deoxy-D-glucuronate. UDP-N-acetyl-alpha-D-glucosamine + 2 NAD+ + H2O <=> UDP-N-acetyl-2-amino-2-deoxy-D-glucuronate + 2 NADH + 2 H+ (R00421, EC 1.1.1.136). Catalysed by UDP-N-acetyl-D-glucosamine dehydrogenase: Dmats_02145.
- Sedoheptulose 7-phosphate <=> D-glycero-alpha-D-manno-Heptose 7-phosphate (R09769, EC 5.3.1.28). Catalysed by D-sedoheptulose 7-phosphate isomerase: Dmats_24090.
- dTDP-4-oxo-6-deoxy-D-glucose => dTDP-4-amino-4,6-dideoxy-D-galactose. dTDP-4-amino-4,6-dideoxy-D-galactose + 2-Oxoglutarate <=> dTDP-4-oxo-6-deoxy-D-glucose + L-Glutamate (R04438, EC 2.6.1.59). Catalysed by dTDP-4-amino-4,6-dideoxygalactose transaminase: rffA (Dmats_05400), rffA (Dmats_46740).
- UDP-N-acetyl-alpha-D-glucosamine <=> UDP-N-acetyl-D-mannosamine (R00420, EC 5.1.3.14). Catalysed by UDP-N-acetylglucosamine 2-epimerase (non-hydrolysing): wecB (Dmats_10990).
- D-Mannose 1-phosphate <=> GDP-mannose. GTP + D-Mannose 1-phosphate <=> Diphosphate + GDP-mannose (R00885, EC 2.7.7.13). Catalysed by mannose-1-phosphate guanylyltransferase: Dmats_43280.
- D-Glucose 1-phosphate <=> UDP-glucose. UTP + D-Glucose 1-phosphate <=> Diphosphate + UDP-glucose (R00289, EC 2.7.7.9). Catalysed by UTP--glucose-1-phosphate uridylyltransferase: Dmats_03885.
- N-Acetyl-alpha-D-glucosamine 1-phosphate => UDP-N-acetyl-alpha-D-glucosamine. UTP + N-Acetyl-alpha-D-glucosamine 1-phosphate <=> Diphosphate + UDP-N-acetyl-alpha-D-glucosamine (R00416, EC 2.7.7.23). Catalysed by bifunctional UDP-N-acetylglucosamine pyrophosphorylase / glucosamine-1-phosphate N-acetyltransferase: glmU (Dmats_04160).

The pathway described above: O-Antigen nucleotide sugar biosynthesis - Dactylosporangium vinaceum NRRL B-16293
KEGG pathway dmat00541
Class: Metabolism > Glycan biosynthesis and metabolism

Modules complete in this genome
- dTDP-L-Rha biosynthesis, Glc-1P => dTDP-L-Rha (M00793)
